Pathway: Vitamin B6 metabolism - Campylobacter jejuni subsp. jejuni NCTC 11168-BN148
KEGG pathway cjb00750
Organism: Campylobacter jejuni subsp. jejuni NCTC 11168-BN148 (Prokaryotes > Bacteria > Campylobacterota > Campylobacter)
Projected from a reference pathway through KEGG orthologs, so not all of it need apply to this organism.
Class: Metabolism > Metabolism of cofactors and vitamins

Pyridoxal phosphate biosynthesis, erythrose-4P => pyridoxal-P (module M00124, partly present):
(1) D-Erythrose 4-phosphate <=> 4-Phospho-D-erythronate. Reaction R01825. No gene is listed for this step.
(2) 4-Phospho-D-erythronate <=> 2-Oxo-3-hydroxy-4-phosphobutanoate. Reaction R04210. No gene is listed for this step.
(3) 2-Oxo-3-hydroxy-4-phosphobutanoate <=> O-Phospho-4-hydroxy-L-threonine. O-Phospho-4-hydroxy-L-threonine + 2-Oxoglutarate <=> 2-Oxo-3-hydroxy-4-phosphobutanoate + L-Glutamate (R05085, EC 2.6.1.52). Catalysed by phosphoserine aminotransferase: serC (BN148_0326).
(4) O-Phospho-4-hydroxy-L-threonine => 2-Amino-3-oxo-4-phosphonooxybutyrate. O-Phospho-4-hydroxy-L-threonine + NAD+ <=> 2-Amino-3-oxo-4-phosphonooxybutyrate + NADH + H+ (R05681, EC 1.1.1.262). Catalysed by 4-hydroxythreonine-4-phosphate dehydrogenase: pdxA (BN148_1239).
(5) 2-Amino-3-oxo-4-phosphonooxybutyrate => 3-Amino-2-oxopropyl phosphate. 2-Amino-3-oxo-4-phosphonooxybutyrate <=> 3-Amino-2-oxopropyl phosphate + CO2 (R07406, EC 1.1.1.262). Catalysed by 4-hydroxythreonine-4-phosphate dehydrogenase: pdxA.
(6) 3-Amino-2-oxopropyl phosphate => Pyridoxine phosphate. 3-Amino-2-oxopropyl phosphate + 1-Deoxy-D-xylulose 5-phosphate <=> Pyridoxine phosphate + Orthophosphate + 2 H2O (R05838, EC 2.6.99.2). Catalysed by pyridoxine 5-phosphate synthase: pdxJ (BN148_1238).
(7) Pyridoxine phosphate => Pyridoxal phosphate. Reaction R00278. No gene is listed for this step.

Further reactions:
* O-Phospho-4-hydroxy-L-threonine => 4-Hydroxy-L-threonine. O-Phospho-4-hydroxy-L-threonine + H2O <=> 4-Hydroxy-L-threonine + Orthophosphate (R05086, EC 4.2.3.1). Catalysed by threonine synthase: thrC (BN148_0812).
